Methane metabolism in Acinetobacter johnsonii CIP 64 6
Subsystem of AGORA2 Acinetobacter johnsonii CIP 64 6, a genome-scale metabolic model of Acinetobacter johnsonii CIP 64 6, version 2.01. It holds 4 reactions and 2 genes.

1. alpha,beta-Dihydroxyethyl-TPP:formaldehyde glycolaldehydetransferase (FALDGAT)
   alpha,beta-Dihydroxyethyl-ThDP + formaldehyde ⇌ glycerone + H+ + Thiamine diphosphate  (cytosol)
   Genes: WP_004691375.1

2. D-Xylulose-5-phosphate:formaldehyde glycolaldehydetransferase (X5PGAT)
   formaldehyde + D-xylulose 5-phosphate(2-) ⇌ glycerone + Glyceraldehyde 3-phosphate  (cytosol)
   Genes: WP_004691375.1

3. formaldehyde dehydrogenase (FALDH2), EC 1.1.1, 1.1.1.284
   hydroxymethylglutathione + NAD+ ⇌ S-formylglutathionate(1-) + H+ + NADH  (cytosol)
   Genes: F986_RS06415

4. S-(hydroxymethyl)glutathione:NADP+ oxidoreductase (SHMGTyOX), EC 1.1.1.284
   S-(hydroxymethyl)glutathione(1-) + NADP+ ⇌ S-formylglutathionate(1-) + H+ + NADPH  (cytosol)
   Genes: F986_RS06415

Genes: WP_004691375.1, F986_RS06415